One subsystem of EMBL GEMs Actinomyces graevenitzii C83, a genome-scale metabolic model of Actinomyces graevenitzii C83: 5 reactions and 8 genes.
The model file names no subsystems; reactions are grouped by the subsystem or pathway that their identifiers have in BiGG, VMH, KEGG or MetaCyc, so a group may be only a fragment of its pathway.

1. Oxoglutarate dehydrogenase (dihydrolipoamide S-succinyltransferase), EC 2.3.1.61
   CoA + S Succinyldihydrolipoamide => Succinyl-CoA + Dihydrolipoamide  (cytosol)
   Genes: WP_005984972.1

2. Succinyl-CoA synthetase (ADP-forming), EC 6.2.1.5
   ATP + CoA + Succinate <=> ADP + Phosphate + Succinyl-CoA  (cytosol)
   Genes: WP_005985679.1 and WP_005985681.1

3. Fumarase, EC 4.2.1.2
   Fumarate + H2O <=> L-Malate  (cytosol)
   Genes: WP_005985561.1

4. Malate dehydrogenase, EC 1.1.1.37
   L-Malate + NAD+ <=> H+ + NADH + Oxaloacetate  (cytosol)
   Genes: WP_005984850.1 or WP_005985661.1 or WP_040316107.1

5. 2 oxoglutarate decarboxylase, EC 4.1.1.71
   2-Oxoglutarate + H+ => CO2 + Succinic semialdehyde  (cytosol)
   Genes: WP_040315700.1

Genes: WP_005984972.1, WP_005985561.1, WP_005984850.1, WP_005985661.1, WP_040316107.1, WP_040315700.1, WP_005985679.1, WP_005985681.1

Subsystem: Citric Acid Cycle